Gut microbiome atlas model msp_0321: Reactions with no subsystem (part 2 of 3)
Organism: [Clostridium] sp. CAG:411 (metagenomic species pangenome msp_0321)
532 reactions.

171. myristoyl-1-acylglycerol-3-phosphate O-acyltransferase (rxn10212), EC 2.3.1.51
   Myristoyl-CoA + 1-tetradecanoyl-sn-glycerol 3-phosphate → CoA + 1,2-ditetradecanoyl-sn-glycerol 3-phosphate  (cytosol)

172. Phospholipase A1 (phosphatidate, n-C14:0) (periplasm) (rxn09124), EC 3.1.1.32
   H2O + 1,2-ditetradecanoyl-sn-glycerol 3-phosphate → H+ + Myristic acid + 2-tetradecanoyl-sn-glycerol 3-phosphate  (cytosol)

173. Lysophospholipase L2 (2-acylglycerophosphotidate, n-C14:0) (rxn08818), EC 3.1.1.5
   H2O + 2-tetradecanoyl-sn-glycerol 3-phosphate → H+ + Glycerol-3-phosphate + Myristic acid  (cytosol)

174. Phospholipase A2 (phosphatidate, n-C14:0) (periplasm) (rxn09145), EC 3.1.1.4
   H2O + 1,2-ditetradecanoyl-sn-glycerol 3-phosphate → H+ + Myristic acid + 1-tetradecanoyl-sn-glycerol 3-phosphate  (cytosol)

175. Lysophospholipase L1 (2-acylglycerophosphotidate, n-C14:1) (periplasm) (rxn08798), EC 3.1.1.5
   H2O + 1-tetradec-7-enoyl-sn-glycerol 3-phosphate → H+ + Glycerol-3-phosphate + tetradecenoate  (cytosol)

176. fatty-acid-CoA ligase (tetradecenoate transport via vectoral Co-A coupling) (rxn08451), EC 6.2.1.3
   ATP + CoA + H+ + tetradecenoate → PPi + AMP + Tetradecenoyl-CoA  (cytosol)

177. Phospholipase A1 (phosphatidate, n-C18:1) (periplasm) (rxn09129), EC 3.1.1.32
   H2O + 1,2-dioctadec-11-enoyl-sn-glycerol 3-phosphate → H+ + octadecenoate + 2-octadec-11-enoyl-sn-glycerol 3-phosphate  (cytosol)

178. Lysophospholipase L2 (2-acylglycerophosphotidate, n-C18:1) (rxn08823), EC 3.1.1.5
   H2O + 2-octadec-11-enoyl-sn-glycerol 3-phosphate → H+ + Glycerol-3-phosphate + octadecenoate  (cytosol)

179. Phospholipase A2 (phosphatidate, n-C18:1) (periplasm) (rxn09150), EC 3.1.1.4
   H2O + 1,2-dioctadec-11-enoyl-sn-glycerol 3-phosphate → H+ + octadecenoate + 1-octadec-11-enoyl-sn-glycerol 3-phosphate  (cytosol)

180. Phospholipase A1 (phosphatidate, n-C14:1) (periplasm) (rxn09125), EC 3.1.1.32
   H2O + 1,2-ditetradec-7-enoyl-sn-glycerol 3-phosphate → H+ + tetradecenoate + 2-tetradec-7-enoyl-sn-glycerol 3-phosphate  (cytosol)

181. Lysophospholipase L2 (2-acylglycerophosphotidate, n-C14:1) (rxn08819), EC 3.1.1.5
   H2O + 2-tetradec-7-enoyl-sn-glycerol 3-phosphate → H+ + Glycerol-3-phosphate + tetradecenoate  (cytosol)

182. Phospholipase A2 (phosphatidate, n-C14:1) (periplasm) (rxn09146), EC 3.1.1.4
   H2O + 1,2-ditetradec-7-enoyl-sn-glycerol 3-phosphate → H+ + tetradecenoate + 1-tetradec-7-enoyl-sn-glycerol 3-phosphate  (cytosol)

183. 1-tetradecanoyl-sn-glycerol 3-phosphate O-acyltransferase (n-C12:0) (rxn08083), EC 2.3.1.51
   Dodecanoyl-ACP + 1-dodecanoyl-sn-glycerol 3-phosphate → ACP + 1,2-didodecanoyl-sn-glycerol 3-phosphate  (cytosol)

184. Phospholipase A1 (phosphatidate, n-C12:0) (periplasm) (rxn09123), EC 3.1.1.32
   H2O + 1,2-didodecanoyl-sn-glycerol 3-phosphate → H+ + ddca + 2-dodecanoyl-sn-glycerol 3-phosphate  (cytosol)

185. fatty-acid-CoA ligase (dodecanoate transport via vectoral Co-A coupling) (rxn08449), EC 6.2.1.3
   ATP + CoA + H+ + ddca → PPi + AMP + Lauroyl-CoA  (cytosol)

186. Lysophospholipase L2 (2-acylglycerophosphotidate, n-C12:0) (rxn08817), EC 3.1.1.5
   H2O + 2-dodecanoyl-sn-glycerol 3-phosphate → H+ + Glycerol-3-phosphate + ddca  (cytosol)

187. Phospholipase A2 (phosphatidate, n-C12:0) (periplasm) (rxn09144), EC 3.1.1.4
   H2O + 1,2-didodecanoyl-sn-glycerol 3-phosphate → H+ + ddca + 1-dodecanoyl-sn-glycerol 3-phosphate  (cytosol)

188. Lysophospholipase L1 (2-acylglycerophosphotidate, n-C12:0) (periplasm) (rxn08796), EC 3.1.1.5
   H2O + 1-dodecanoyl-sn-glycerol 3-phosphate → H+ + Glycerol-3-phosphate + ddca  (cytosol)

189. Glycerone phosphate phosphohydrolase (alkaline optimum) (rxn00743), EC 3.1.3.1
   H2O + Glycerone-phosphate → Phosphate + H+ + Glycerone  (cytosol)

190. Dethiobiotin:sulfur sulfurtransferase (rxn00796), EC 2.8.1.6
   2 S + Dethiobiotin → BIOT + H2S  (cytosol)

191. Biotin:apo-[acetyl-CoA:carbondioxide ligase (ADP-forming)] ligase (rxn06726), EC 6.3.4.15
   ATP + H+ + BIOT + Apo-[acetyl-CoA carboxylase] → PPi + AMP + Holo-[acetyl-CoA carboxylase]  (cytosol)

192. sn-Glycero-3-phospho-1-inositol glycerophosphohydrolase (rxn00889), EC 3.1.4.44, 3.1.4.46
   H2O + sn-glycero-3-Phospho-1-inositol → Glycerol-3-phosphate + L-Inositol  (cytosol)

193. Phenol sulfate sulfohydrolase (rxn00925), EC 3.1.6.1
   H2O + Arylsulfate → Sulfate + H+ + Phenol  (cytosol)

194. Sulfate adenyltransferase (rxn09240), EC 2.7.7.4
   H2O + ATP + GTP + Sulfate → Phosphate + PPi + GDP + APS  (cytosol)

195. APSPTi (rxn05256), EC 1.8.4.10
   APS + trdrd → AMP + Sulfite + trdox  (cytosol)

196. S-(5-deoxy-D-ribos-5-yl)-L-homocysteine homocysteine-lyase (rxn00955), EC 4.4.1.21
   H2O + S-Ribosylhomocysteine → D-Ribose + Homocysteine  (cytosol)

197. citrate hydro-lyase (rxn00973), EC 4.2.1.3
   Citrate ⇌ Isocitrate  (cytosol)

198. Glycerol-ester acylhydrolase (rxn00984), EC 3.1.1.23
   H2O + 2-Glyceride → Carboxylic acid + H+ + Glycerol  (cytosol)

199. Lactose 6-phosphate galactohydrolase (rxn01228), EC 3.2.1.23
   H2O + Lactose-6-phosphate → Phosphate + H+ + LACT  (cytosol)

200. Lactose galactohydrolase (rxn00816), EC 3.2.1.108, 3.2.1.23
   H2O + LACT → D-Glucose + Galactose  (cytosol)

201. aldose-1-epimerase (rxn08582), EC 5.1.3.3
   beta D-Galactose ⇌ Galactose  (cytosol)

202. Isomaltose 6-alpha-D-glucanohydrolase (rxn01259), EC 3.2.1.10
   H2O + Brachiose → 2 D-Glucose  (cytosol)

203. N-Acyl-O-acetylneuraminate O-acetylesterase (rxn01321), EC 3.1.1.53
   H2O + N-Acetyl-O-acetylneuraminate → Acetate + H+ + Neu5Ac  (cytosol)

204. N-Sulfo-D-glucosamine sulfohydrolase (rxn01441), EC 3.10.1.1
   H2O + N-Sulfo-D-glucosamine → Sulfate + GLUM  (cytosol)

205. 3-Hydroxy-2-methylpropanoate:NAD+ oxidoreductase (rxn01480), EC 1.1.1.31, 1.1.1.35
   NADH + H+ + 3-Oxo-2-methylpropanoate → NAD + 3-Hydroxyisobutyrate  (cytosol)

206. Pyrimidine-5'-nucleotide phosphoribo(deoxyribo)hydrolase (rxn01562), EC 3.2.2.10
   H2O + Pyrimidine 5'-nucleotide → 3 H+ + ribose-5-phosphate + Pyrimidine  (cytosol)

207. Pyrimidine-nucleoside:orthophosphate alpha-D-ribosyltransferase (rxn01650), EC 2.4.2.2
   Phosphate + N-D-Ribosylpyrimidine ⇌ Pyrimidine + Ribose 1-phosphate  (cytosol)

208. Purine nucleoside:orthophosphate ribosyltransferase (rxn01684), EC 2.4.2.1
   Phosphate + H+ + Nebularine ⇌ Purine + Ribose 1-phosphate  (cytosol)

209. ATP:streptomycin 3''-adenylyltransferase (rxn01594), EC 2.7.7.47
   ATP + Streptomycin → PPi + 3''-Adenylylstreptomycin  (cytosol)

210. NTP phosphohydrolase (rxn01666), EC 3.6.1.15
   H2O + NTP → Phosphate + H+ + NDP  (cytosol)

211. Shikimate:NADP+ 5-oxidoreductase (rxn01741), EC 1.1.1.25
   NADPH + H+ + 5-Dehydroshikimate → NADP + Shikimate  (cytosol)

212. O-Succinyl-L-homoserine succinate-lyase (adding cysteine) (rxn01816), EC 2.5.1.48, 4.2.99.9
   Succinate + Cystathionine ⇌ L-Cysteine + O-Succinyl-L-homoserine  (cytosol)

213. Cyclopentanol:NAD+ oxidoreductase (rxn01855), EC 1.1.1.163
   NADH + H+ + Cyclopentanone → NAD + Cyclopentanol  (cytosol)

214. D-O-Phosphoserine phosphohydrolase (rxn02046), EC 3.1.3.3
   H2O + D-O-Phosphoserine → Phosphate + H+ + D-Serine  (cytosol)

215. dTDPglucose 4-epimerase (rxn02138), EC 5.1.3.2
   dTDPglucose ⇌ dTDP-galactose  (cytosol)

216. 2-Acetolactate methylmutase (rxn02187), EC 5.4.99.3, 1.1.1.86
   2-Oxo-3-hydroxyisovalerate → ALCTT  (cytosol)

217. 3'-Ribonucleotide phosphohydrolase (rxn02195), EC 3.1.3.6
   H2O + 3'-Ribonucleotide → Phosphate + H+ + Ribonucleoside  (cytosol)

218. 2,5-Dihydroxypyridine:oxygen 5,6-oxidoreductase (rxn02293), EC 1.13.11.9
   H2O + O2 + 2,5-Dihydroxypyridine → Formate + 2 H+ + Maleamate  (cytosol)

219. Formyl-L-methionyl peptide amidohydrolase (rxn06947), EC 3.5.1.88
   H2O + Formyl-L-methionyl peptide ⇌ Formate + H+ + Methionyl peptide  (cytosol)

220. Nucleoside-2',3'-cyclic-phosphate 3'-nucleotidohydrolase (rxn02454), EC 3.1.4.16
   H2O + 2',3'-Cyclic nucleotide → Nucleoside 3'-phosphate  (cytosol)

221. Galactosylglycerol galactohydrolase (rxn02581), EC 3.2.1.23
   H2O + Galactosylglycerol → Glycerol + Galactose  (cytosol)

222. (S,S)-Butane-2,3-diol:NAD+ oxidoreductase (rxn02632), EC 1.1.1.76
   NAD + (S,S)-2,3-Butanediol ⇌ NADH + H+ + (S)-Acetoin  (cytosol)

223. Digalactosylceramide galactohydrolase (rxn02822), EC 3.2.1.22
   H2O + Digalactosylceramide → Galactose + Cerebroside  (cytosol)

224. N-Acetylmuramoyl-Ala amidohydrolase (rxn02875), EC 3.5.1.28
   H2O + N-Acetylmuramoyl-Ala ⇌ L-Alanine + N-Acetyl-D-muramoate  (cytosol)

225. N-Acetylmuramoyl-Ala amidohydrolase (rxn14346), EC 3.5.1.28
   H2O + N-Acetylmuramoyl-Ala ⇌ L-Alanine + N-Acetylmuramate  (cytosol)

226. O-Succinylbenzoyl-CoA 1,4-dihydroxy-2-naphthoate-lyase (rxn02898), EC 4.1.3.36
   Succinylbenzoyl-CoA → CoA + 1-4-Dihydroxy-2-naphthoate  (cytosol)

227. Trihexosylceramide N-acetylhexosaminohydrolase (rxn02922), EC 3.2.1.52
   H2O + Globoside → N-Acetyl-D-chondrosamine + Trihexosylceramide  (cytosol)

228. 3-Phospho-D-erythronate hydro-lyase (rxn02936), EC 4.2.1.11
   3-Phospho-D-erythronate ⇌ H2O + Phosphoenol-4-deoxy-3-tetrulosonate  (cytosol)

229. (S)-4-Amino-5-oxopentanoate:NADP+ 5-oxidoreductase (rxn02990), EC 1.2.1.41
   NADP + Phosphate + L-Glutamate1-semialdehyde ⇌ NADPH + L-Glutamyl 1-phosphate  (cytosol)

230. Androstan-3alpha,17beta-diol:NAD+ oxidoreductase (rxn03008), EC 1.1.1.53
   NADH + H+ + Androstanolone → NAD + Androstan-3alpha,17beta-diol  (cytosol)

231. Glycodeoxycholate amidohydrolase (rxn03094), EC 3.5.1.24
   H2O + Glycodeoxycholate ⇌ Glycine + Deoxycholate  (cytosol)

232. Taurodeoxycholate amidohydrolase (rxn03095), EC 3.5.1.24
   H2O + Taurodeoxycholate ⇌ Taurine + Deoxycholate  (cytosol)

233. 11beta-Hydroxyandrost-4-ene-3,17-dione:NADP+ 11-oxidoreductase (rxn03255), EC 1.1.1.146
   NADH + H+ + Adrenosterone → NAD + 4-Androsten-11beta-ol-3,17-dione  (cytosol)

234. ATP:L-methione S-adenosyltransferase (rxn03264), EC 2.5.1.6
   H2O + ATP + Selenomethionine ⇌ Phosphate + PPi + Se-Adenosylselenomethionine  (cytosol)

235. dTDP-6-deoxy-L-mannose:NADP+ 4-oxidoreductase (rxn03269), EC 1.1.1.133
   NADPH + H+ + GDP-4-oxo-L-rhamnose → NADP + GDP-L-rhamnose  (cytosol)

236. rxn03282, EC 1.1.1.1
   NAD + 5beta-Cholestane-3alpha,7alpha,26-triol ⇌ NADH + H+ + 3alpha,7alpha-Dihydroxy-5beta-cholestan-26-al  (cytosol)

237. Tetrahydrocorticosterone:NADP+ 11-oxidoreductase (rxn03309), EC 1.1.1.146
   NADH + H+ + 5beta-Pregnane-3alpha,21-diol-11,20-dione → NAD + Tetrahydrocorticosterone  (cytosol)

238. Se-Adenosylselenohomocysteine hydrolase (rxn03378), EC 3.3.1.1
   H2O + Se-Adenosylselenohomocysteine ⇌ Adenosine + Selenohomocysteine  (cytosol)

239. Bilirubin beta-diglucuronide glucuronosohydrolase (rxn03387), EC 3.2.1.31
   2 H2O + 4 H+ + Bilirubin-bisglucuronoside → 2 Glucuronate + D-Urobilinogen  (cytosol)

240. Bilirubin beta-diglucuronide glucuronosohydrolase (rxn11641), EC 1.-.-.-, 3.2.1.31
   2 H2O + 6 H+ + Bilirubin-bisglucuronoside + Donor ⇌ 2 Glucuronate + D-Urobilinogen + Oxidized donor  (cytosol)

241. Undecaprenyl-diphospho-N-acetylmuramoyl-(N-acetylglucosamine)- (rxn03409), EC 6.3.1.2
   ATP + NH3 + Undecaprenyl-diphospho-N-acetylmuramoyl--N-acetylglucosamine-L-ala-D-glu-meso-2-6-diaminopimeloyl-D-ala-D-ala → ADP + Phosphate + H+ + Undecaprenyl-diphospho-N-acetylmuramoyl-(N-acetylglucosamine)-L-alanyl-D-glutaminyl-meso-2,6-diaminopimeloyl-D-alanyl-D-alanine  (cytosol)

242. Gal-beta1->3GalNAc-beta1->4Gal-beta1->4Glc-beta1->1'Cer (rxn03462), EC 3.2.1.23
   H2O + GA1 → Galactose + GA2  (cytosol)

243. beta-D-Galactosyl-1,4-beta-D-glucosylceramide (rxn02495), EC 3.2.1.52
   H2O + GA2 → N-Acetyl-D-chondrosamine + LacCer  (cytosol)

244. Acylneuraminyl hydrolase (rxn03465), EC 3.2.1.18
   H2O + GQ1 → Neu5Ac + GT1b  (cytosol)

245. rxn03467, EC 3.2.1.18
   H2O + GT1b → Neu5Ac + GD1b  (cytosol)

246. rxn03548, EC 1.1.1.1
   trans-3-Chloro-2-propene-1-ol → 2 H+ + 3-Chloroallyl aldehyde  (cytosol)

247. rxn03549, EC 1.1.1.1
   cis-3-Chloro-2-propene-1-ol → 2 H+ + 3-Chloroallyl aldehyde  (cytosol)

248. trans-hexaprenyltranstransferase (rxn03891), EC 2.5.1.30
   Isopentenyldiphosphate + all-trans-Hexaprenyl diphosphate → PPi + all-trans-Heptaprenyl diphosphate  (cytosol)

249. rxn12008, EC 2.5.1.-
   Isopentenyldiphosphate + all-trans-Heptaprenyl diphosphate → PPi + Farnesylfarnesylgeraniol  (cytosol)

250. (E)-octaprenyl-diphosphate:isopentenyl-diphosphate (rxn05028), EC 2.5.1.11
   Isopentenyldiphosphate + Farnesylfarnesylgeraniol → PPi + Solanesyl diphosphate  (cytosol)

251. (E)-nonaprenyl-diphosphate:isopentenyl-diphosphatenonaprenyltranstransferase (rxn14012), EC 2.5.1.-
   Isopentenyldiphosphate + Solanesyl diphosphate → PPi + all trans Decaprenyl diphosphate  (cytosol)

252. di-trans,poly-cis-decaprenyl-diphosphate:isopentenyl-diphosphate (rxn05030), EC 2.5.1.31
   Isopentenyldiphosphate + all trans Decaprenyl diphosphate → PPi + Bactoprenyl diphosphate  (cytosol)

253. murein polymerizing transglycosylase 2 (three linked units) (rxn08958)
   Undecaprenyl-diphospho-N-acetylmuramoyl--N-acetylglucosamine-L-ala-D-glu-meso-2-6-diaminopimeloyl-D-ala-D-ala + two linked disacharide pentapeptide murein units (uncrosslinked, middle of chain) ⇌ Bactoprenyl diphosphate + three linked disacharide pentapeptide murein units (uncrosslinked, middle of chain)  (cytosol)

254. murein crosslinking transpeptidase 1A:(A2pm->D-ala) (periplasm) (rxn08889)
   three linked disacharide pentapeptide murein units (uncrosslinked, middle of chain) ⇌ 2 D-Alanine + three disacharide linked murein units (pentapeptide crosslinked tetrapeptide (A2pm->D-ala) tetrapeptide corsslinked tetrapeptide (A2pm->D-ala)) (middle of chain)  (cytosol)

255. murein D,D-carboxypeptidase (murein5px4p) (periplasm) (rxn08890), EC 3.4.16.4
   H2O + two disacharide linked murein units, pentapeptide crosslinked tetrapeptide (A2pm->D-ala) (middle of chain) ⇌ D-Alanine + two disacharide linked murein units, tetrapeptide corsslinked tetrapeptide (A2pm->D-ala) (middle of chain)  (cytosol)

256. murein D,D-carboxypeptidase (murein5px4px4p) (periplasm) (rxn08891), EC 3.4.16.4
   H2O + three disacharide linked murein units (pentapeptide crosslinked tetrapeptide (A2pm->D-ala) tetrapeptide corsslinked tetrapeptide (A2pm->D-ala)) (middle of chain) ⇌ D-Alanine + three disacharide linked murein units (tetrapeptide crosslinked tetrapeptide (A2pm->D-ala) & tetrapeptide corsslinked tetrapeptide (A2pm->D-ala)) (middle of chain)  (cytosol)

257. murein D,D-carboxypeptidase (murein5p5p) (periplasm) (rxn08892), EC 3.4.16.4
   H2O + two linked disacharide pentapeptide murein units (uncrosslinked, middle of chain) ⇌ D-Alanine + two linked disacharide pentapeptide and tetrapeptide murein units (uncrosslinked, middle of chain)  (cytosol)

258. murein D,D-carboxypeptidase (murein5p4p) (periplasm) (rxn08893), EC 3.4.16.4
   H2O + two linked disacharide pentapeptide and tetrapeptide murein units (uncrosslinked, middle of chain) ⇌ D-Alanine + two linked disacharide tetrapeptide murein units (uncrosslinked, middle of chain)  (cytosol)

259. murein D,D-carboxypeptidase (murein5p3p) (periplasm) (rxn08894), EC 3.4.16.4
   H2O + two linked disacharide pentapeptide and tripeptide murein units (uncrosslinked, middle of chain) ⇌ D-Alanine + two linked disacharide tetrapeptide and tripeptide murein units (uncrosslinked, middle of chain)  (cytosol)

260. murein L,D-carboxypeptidase (murein4p4p) (periplasm) (rxn08927), EC 3.4.17.13
   H2O + two linked disacharide tetrapeptide murein units (uncrosslinked, middle of chain) ⇌ D-Alanine + two linked disacharide tetrapeptide and tripeptide murein units (uncrosslinked, middle of chain)  (cytosol)

261. murein L,D-carboxypeptidase (murein4p3p) (periplasm) (rxn08929), EC 3.4.17.13
   H2O + two linked disacharide tetrapeptide and tripeptide murein units (uncrosslinked, middle of chain) ⇌ D-Alanine + two linked disacharide tripeptide murein units (uncrosslinked, middle of chain)  (cytosol)

262. murein D,D-endopeptidase (murein5px4p) (periplasm) (rxn08897)
   H2O + two disacharide linked murein units, pentapeptide crosslinked tetrapeptide (A2pm->D-ala) (middle of chain) ⇌ two linked disacharide pentapeptide and tetrapeptide murein units (uncrosslinked, middle of chain)  (cytosol)

263. (R)-2-Hydroxyacid:NADP+ oxidoreductase (rxn03964), EC 1.1.1.272
   NADP + (S)-3-Sulfolactate ⇌ NADPH + H+ + 3-Sulfopyruvate  (cytosol)

264. S-adenosyl-L-methionine:(E)-prop-1-ene-1,2,3-tricarboxylate (rxn04016), EC 2.1.1.144
   S-Adenosyl-L-methionine + trans-Aconitate → S-Adenosyl-homocysteine + (E)-3-(Methoxycarbonyl)pent-2-enedioate  (cytosol)

265. L-iditol:NAD+ 2-oxidoreductase (rxn04943), EC 1.1.1.14
   NADH + H+ + L-Sorbose → NAD + L-Iditol  (cytosol)

266. L-aspartate:NAD+ oxidoreductase (deaminating) (rxn04952), EC 1.4.1.21
   NADH + NH3 + Oxaloacetate + H+ → H2O + NAD + L-Aspartate  (cytosol)

267. L-aspartate:NADP+ oxidoreductase (deaminating) (rxn04953), EC 1.4.1.21
   NADPH + NH3 + Oxaloacetate + H+ → H2O + NADP + L-Aspartate  (cytosol)

268. CoA:NADP+ oxidoreductase (rxn04960), EC 1.8.1.14
   NADPH + H+ + CoA-disulfide → NADP + 2 CoA  (cytosol)

269. 5'-ribonucleotide phosphohydrolase (rxn05050), EC 3.1.3.5
   H2O + 5'-Ribonucleotide → Phosphate + H+ + Ribonucleoside  (cytosol)

270. D-glucitol:NADP+ oxidoreductase (rxn05085), EC 1.1.1.289
   NADPH + H+ + L-Sorbose → NADP + Sorbitol  (cytosol)

271. FACOAL140(ISO) (rxn05247), EC 6.2.1.3
   ATP + CoA + H+ + fa1 → PPi + AMP + fa1coa  (cytosol)

272. FACOAL150(anteiso) (rxn05248), EC 6.2.1.3
   ATP + CoA + H+ + fa4 → PPi + AMP + fa4coa  (cytosol)

273. FACOAL150(ISO) (rxn05249), EC 6.2.1.3
   ATP + CoA + H+ + fa3 → PPi + AMP + fa3coa  (cytosol)

274. FACOAL160(ISO) (rxn05250), EC 6.2.1.3
   ATP + CoA + H+ + fa6 → PPi + AMP + fa6coa  (cytosol)

275. FACOAL170(anteiso) (rxn05251), EC 6.2.1.3
   ATP + CoA + H+ + fa12 → PPi + AMP + fa12coa  (cytosol)

276. FACOAL170(ISO) (rxn05252), EC 6.2.1.3
   ATP + CoA + H+ + fa11 → PPi + AMP + fa11coa  (cytosol)

277. cysteine synthase (Thiosulfate) (rxn05733), EC 4.2.99.8, 2.5.1.47, 2.5.1.49
   H2S2O3 + O-Acetyl-L-serine + trdrd → Acetate + Sulfite + L-Cysteine + trdox  (cytosol)

278. rxn05778, EC 1.4.1.1, 1.4.1.2, 1.4.1.3, 1.4.1.4, 1.4.1.5, 1.4.1.7, 1.4.1.8, 1.4.1.9, 1.4.1.10, 1.4.1.12, 1.4.1.15, 1.4.1.19, 1.4.1.20
   NADH + NH3 + 2-Oxo acid → H2O + NAD + alpha-Amino acid  (cytosol)

279. rxn05779, EC 1.4.1.1, 1.4.1.2, 1.4.1.3, 1.4.1.4, 1.4.1.5, 1.4.1.7, 1.4.1.8, 1.4.1.9, 1.4.1.10, 1.4.1.12, 1.4.1.15, 1.4.1.19, 1.4.1.20
   NADPH + NH3 + 2-Oxo acid → H2O + NADP + alpha-Amino acid  (cytosol)

280. Acyl-CoA hydrolase (rxn05824), EC 3.1.2.18, 3.1.2.19, 3.1.2.20
   H2O + Acyl-CoA → CoA + Carboxylic acid + H+  (cytosol)

281. Secondary_alcohol:NAD+ oxidoreductase (rxn05872), EC 1.1.1.1
   NADH + H+ + Ketone → NAD + Secondary alcohol  (cytosol)

282. primary_alcohol:NADP+ oxidoreductase (rxn05873), EC 1.1.1.2, 1.1.1.71
   NADPH + H+ + RCHO → NADP + 1-Alcohol  (cytosol)

283. 1-Haloalkane halidohydrolase (rxn06155), EC 3.8.1.5
   H2O + 1-Haloalkane ⇌ H+ + 1-Alcohol + Halide  (cytosol)

284. Orthophosphoric-monoester phosphohydrolase (alkaline optimum) (rxn05874), EC 3.1.3.1, 3.1.3.2
   H2O + Phosphate monoester → Phosphate + Alcohol + H+  (cytosol)

285. Carboxylic-ester hydrolase (rxn05878), EC 3.1.1.1
   H2O + Carboxylic ester → Carboxylic acid + Alcohol + H+  (cytosol)

286. Dethiobiotin:sulfur sulfurtransferase (rxn05927), EC 2.8.1.6
   2 S-Adenosyl-L-methionine + S + Dethiobiotin → 2 L-Methionine + BIOT + 2 5'-Deoxyadenosine  (cytosol)

287. Formate acetyltransferase-glycine (rxn06768), EC 1.97.1.4
   S-Adenosyl-L-methionine + Dihydroflavodoxin + [Formate C-acetyltransferase]-glycine ⇌ L-Methionine + 5'-Deoxyadenosine + Flavodoxin semiquinone + [Formate C-acetyltransferase]-glycin-2-yl radical  (cytosol)

288. L-Histidinal:NAD+ oxidoreductase (rxn05934), EC 1.1.1.23
   2 NADH + H+ + L-Histidine → H2O + 2 NAD + L-Histidinal  (cytosol)

289. 2-Lysophosphatidylcholine acylhydrolase (rxn05962), EC 3.1.1.5
   2 H2O + Lecithin → 2 Carboxylic acid + 2 H+ + Glycerophosphocholine  (cytosol)

290. Phosphatidylcholine 2-acylhydrolase (rxn05965), EC 3.1.1.4
   H2O + Lecithin → Carboxylic acid + H+ + 2-Lysolecithin  (cytosol)

291. Phosphatidylcholine 1-acylhydrolase (rxn05966), EC 3.1.1.32
   H2O + Lecithin → Carboxylic acid + H+ + 3-Lysolecithin  (cytosol)

292. 2-Acyl-sn-glycero-3-phosphocholine acylhydrolase (rxn01982), EC 3.1.1.5
   H2O + 3-Lysolecithin → Carboxylic acid + H+ + Glycerophosphocholine  (cytosol)

293. acyl-[acyl-carrier-protein]:NAD+ oxidoreductase (rxn05994), EC 1.3.1.9
   NADH + H+ + trans-2,3-Dehydroacyl-[acyl-carrier protein] → NAD + Acyl-[acyl-carrier protein]  (cytosol)

294. NADH:ubiquinone oxidoreductase (rxn06108), EC 1.6.5.3
   NADH + H+ + Q → NAD + QH2  (cytosol)

295. N -Carbamoyl-D-amino acid amidohydrolase (rxn06123), EC 3.5.1.77
   H2O + H+ + N-Carbamoyl-D-amino acid ⇌ CO2 + NH3 + D-Amino acid  (cytosol)

296. Protein-tyrosine-phosphate phosphohydrolase (rxn06182), EC 3.1.3.48
   H2O + Protein tyrosine phosphate → Phosphate + H+ + Protein tyrosine  (cytosol)

297. Protein glutamine amidohydrolase (rxn06194), EC 3.5.1.44
   H2O + Protein glutamine → NH3 + Protein glutamate  (cytosol)

298. rxn06285, EC 2.1.1.72
   S-Adenosyl-L-methionine + DNA adenine → S-Adenosyl-homocysteine + H+ + DNA 6-methylaminopurine  (cytosol)

299. S-Adenosyl-L-methionine:DNA-cytosine N-methyltransferase (rxn06293), EC 2.1.1.113
   S-Adenosyl-L-methionine + DNA cytosine → S-Adenosyl-homocysteine + H+ + DNA N4-methylcytosine  (cytosol)

300. tRNA-uridine uracilmutase (rxn06298), EC 5.4.99.12
   tRNA uridine → tRNA pseudouridine  (cytosol)

301. Plasmenylcholine 2-acylhydrolase (rxn06312), EC 3.1.1.4
   H2O + Plasmenylcholine → H+ + 1-Alkenylglycerophosphocholine + Alkanate  (cytosol)

302. 1-(1-Alkenyl)-sn-glycero-3-phosphocholine acylhydrolase (rxn03102), EC 3.1.1.5
   H2O + 1-Alkenylglycerophosphocholine → H+ + Glycerophosphocholine + Alkenate  (cytosol)

303. alpha-L-fucoside fucohydrolase (rxn06328), EC 3.2.1.51
   H2O + alpha-L-Fucoside → Alcohol + L-Fucose  (cytosol)

304. 11beta-Hydroxysteroid:NADP+ 11-oxidoreductase (rxn06341), EC 1.1.1.146
   NADPH + H+ + 11-Oxosteroid → NADP + 11beta-Hydroxysteroid  (cytosol)

305. (3R)-3-Hydroxyacyl-CoA hydro-lyase (rxn06347), EC 4.2.1.17
   (R)-3-Hydroxyacyl-CoA ⇌ H2O + cis-2,3-Dehydroacyl-CoA  (cytosol)

306. ADP-D-ribosyl-[dinitrogen reductase] ADPribosylhydrolase (rxn06381), EC 3.2.2.24
   H2O + ADP-D-ribosyl-[dinitrogen reductase] ⇌ ADP-D-ribose + [Dinitrogen reductase]  (cytosol)

307. rxn06394, EC 3.2.1.18
   H2O + GM3 → Neu5Ac + LacCer  (cytosol)

308. tRNA-guanine:queuine tRNA-ribosyltransferase (rxn06485), EC 2.4.2.29
   Base Q + tRNA guanine → H+ + Guanine + tRNA queuine  (cytosol)

309. Monoamide of a dicarboxylic acid amidohydrolase (rxn06489), EC 3.5.1.3
   H2O + Monoamide of a dicarboxylic acid → NH3 + Dicarboxylate  (cytosol)

310. Monocarboxylic acid amide amidohydrolase (rxn06522), EC 3.5.1.4
   H2O + Monocarboxylic acid amide → NH3 + Carboxylic acid  (cytosol)

311. NADH:protein-disulfide oxidoreductase (rxn06525), EC 1.8.1.8
   NAD + Protein dithiol → NADH + H+ + Protein disulfide  (cytosol)

312. NADPH:protein-disulfide oxidoreductase (rxn06526), EC 1.8.1.8
   NADP + Protein dithiol ⇌ NADPH + H+ + Protein disulfide  (cytosol)

313. UDPglucose:poly(glycerol-phosphate) alpha-D-glucosyltransferase (rxn06565), EC 2.4.1.52
   UDP-glucose + (Glycerophosphate)n ⇌ UDP + alpha-D-Glucosylpoly(glycerol phosphate)  (cytosol)

314. S-(2-Hydroxyacyl)glutathione hydrolase (rxn06584), EC 3.1.2.6
   H2O + S-(2-Hydroxyacyl)glutathione → GSH + 2-Hydroxy carboxylate  (cytosol)

315. arsenate reductase (rxn08171), EC 1.20.4.1
   2 GSH + 2 H+ + Arsenate ⇌ H2O + Oxidized glutathione + Arsenite  (cytosol)

316. Aminoacyl-tRNA aminoacylhydrolase (rxn06624), EC 3.1.1.29
   H2O + N-Substituted aminoacyl-tRNA → H+ + tRNA + N-Substituted amino acid  (cytosol)

317. 2'-Deoxyribonucleoside diphosphate:oxidized-thioredoxin (rxn06641), EC 1.17.4.1
   trdrd + Ribonucleoside diphosphate → H2O + 2'-Deoxyribonucleoside diphosphate + trdox  (cytosol)

318. 2'-Deoxyribonucleoside triphosphate:oxydized-thioredoxin (rxn06648), EC 1.17.4.2
   Ribonucleoside triphosphate + trdrd → H2O + 2'-Deoxyribonucleoside triphosphate + trdox  (cytosol)

319. Digalactosyl-diacylglycerol galactohydrolase (rxn06701), EC 3.2.1.22
   H2O + DGDG → Galactose + MGDG  (cytosol)

320. rxn06760, EC 3.2.1.18
   H2O + GD1a → Neu5Ac + GM1  (cytosol)

321. D-Galactosyl-N-acetyl-D-galactosaminyl-(N-acetylneuraminyl)-D- (rxn06751), EC 3.2.1.23
   H2O + GM1 → Galactose + GM2  (cytosol)

322. rxn06752, EC 3.2.1.18
   H2O + GM2 → Neu5Ac + GA2  (cytosol)

323. Cyanoglycoside glucohydrolase (rxn06823), EC 3.2.1.21
   H2O + Cyanoglycoside → D-Glucose + Cyanohydrin  (cytosol)

324. rxn06889, EC 1.1.1.1
   cis-3-Chloro-2-propene-1-ol → 2 H+ + cis-3-Chloroallyl aldehyde  (cytosol)

325. rubredoxin:superoxide oxidoreductase (rxn06958), EC 1.15.1.2
   2 H+ + O2- + Reduced rubredoxin ⇌ H2O2 + Oxidized rubredoxin  (cytosol)

326. rxn07056, EC 3.5.1.1, 3.5.1.2, 3.5.1.3, 3.5.1.4, 3.5.1.5, 3.5.1.6, 3.5.1.12, 3.5.1.19, 3.5.1.20, 3.5.1.29, 3.5.1.30, 3.5.1.35, 3.5.1.38, 3.5.1.42, 3.5.1.43, 3.5.1.44
   H2O + Amide → NH3 + Carboxylic acid  (cytosol)

327. rxn07059, EC 3.5.3.5, 3.5.3.6, 3.5.3.9, 3.5.3.12, 3.5.3.13
   NH3 + Amide → H2O + H+ + Amidines  (cytosol)

328. n-alkanal:NAD+ 2-oxidoreductase (rxn07246), EC 1.3.1.74
   NAD + n-Alkanal ⇌ NADH + H+ + Alk-2-enal  (cytosol)

329. n-alkanal:NADP+ 2-oxidoreductase (rxn07247), EC 1.3.1.74
   NADP + n-Alkanal ⇌ NADPH + H+ + Alk-2-enal  (cytosol)

330. NADH:quinone oxidoreductase (rxn07251), EC 1.6.5.2
   NADH + H+ + Chinone → NAD + Quinol  (cytosol)

331. rxn07846, EC 4.6.1.-
   2 GTP ⇌ 2 PPi + cdiGMP  (cytosol)

332. 3-oxoacyl-[acyl-carrier-protein] reductase (n-C12:1) (rxn07987), EC 1.1.1.100
   NADPH + H+ + 3-oxo-cis-dodec-5-enoyl-[acyl-carrier protein] → NADP + (R)-3-hydroxy-cis-dodec-5-enoyl-[acyl-carrier protein]  (cytosol)

333. 3-oxoacyl-[acyl-carrier-protein] reductase (n-C14:1) (rxn07989), EC 1.1.1.100
   NADPH + H+ + 3-oxo-cis-myristol-7-eoyl-[acyl-carrier protein] → NADP + (R)-3-hydroxy-cis-myristol-7-eoyl-[acyl-carrier protein]  (cytosol)

334. 3-oxoacyl-[acyl-carrier-protein] reductase (n-C16:1) (rxn07991), EC 1.1.1.100
   NADPH + H+ + 3-oxo-cis-palm-9-eoyl-[acyl-carrier protein] → NADP + (R)-3-hydroxy-cis-palm-9-eoyl-[acyl-carrier protein]  (cytosol)

335. 3-oxoacyl-[acyl-carrier-protein] reductase (n-C18:0) (rxn07992), EC 1.1.1.100
   NADPH + H+ + 3-Oxooctadecanoyl-[acyl-carrier protein] → NADP + R-3-Hydroxyoctadecanoyl-acyl-carrierprotein-  (cytosol)

336. 3-oxoacyl-[acyl-carrier-protein] reductase (n-C18:1) (rxn07993), EC 1.1.1.100
   NADPH + H+ + 3-oxo-cis-vacc-11-enoyl-[acyl-carrier protein] → NADP + (R)-3-hydroxy-cis-vacc-11-enoyl-[acyl-carrier protein]  (cytosol)

337. 3-oxoacyl-[acyl-carrier-protein] reductase (n-C4:0) (rxn07994), EC 1.1.1.100
   NADPH + H+ + Acetoacetyl-ACP → NADP + (R)-3-Hydroxyacyl-[acyl-carrier protein]  (cytosol)

338. Arbutin 6-phosphate glucohydrolase (rxn08025), EC 3.2.1.86
   H2O + Arbutin-6P → D-glucose-6-phosphate + Quinol  (cytosol)

339. Biotin synthase (rxn08180), EC 2.8.1.6
   S-Adenosyl-L-methionine + S + Dethiobiotin → L-Methionine + H+ + BIOT + 5'-Deoxyadenosine  (cytosol)

340. diacylglycerol kinase (n-C12:0) (rxn08294), EC 2.7.1.107
   ATP + 1,2-Diacyl-sn-glycerol didodecanoyl → ADP + 1,2-didodecanoyl-sn-glycerol 3-phosphate  (cytosol)

341. diacylglycerol kinase (n-C14:0) (rxn08295), EC 2.7.1.107
   ATP + 1,2-Diacyl-sn-glycerol ditetradecanoyl → ADP + 1,2-ditetradecanoyl-sn-glycerol 3-phosphate  (cytosol)

342. diacylglycerol kinase (n-C14:1) (rxn08296), EC 2.7.1.107
   ATP + 1,2-Diacyl-sn-glycerol ditetradec-7-enoyl → ADP + 1,2-ditetradec-7-enoyl-sn-glycerol 3-phosphate  (cytosol)

343. diacylglycerol kinase (n-C16:0) (rxn08297), EC 2.7.1.107
   ATP + 1,2-Diacyl-sn-glycerol dihexadecanoyl → ADP + 1,2-dihexadecanoyl-sn-glycerol 3-phosphate  (cytosol)

344. diacylglycerol kinase (n-C16:1) (rxn08298), EC 2.7.1.107
   ATP + 1,2-Diacyl-sn-glycerol dihexadec-9-enoyl → ADP + 1,2-dihexadec-9-enoyl-sn-glycerol 3-phosphate  (cytosol)

345. diacylglycerol kinase (n-C18:0) (rxn08299), EC 2.7.1.107
   ATP + 1,2-Diacyl-sn-glycerol dioctadecanoyl → ADP + 1,2-dioctadecanoyl-sn-glycerol 3-phosphate  (cytosol)

346. diacylglycerol kinase (n-C18:1) (rxn08300), EC 2.7.1.107
   ATP + 1,2-Diacyl-sn-glycerol dioctadec-11-enoyl → ADP + 1,2-dioctadec-11-enoyl-sn-glycerol 3-phosphate  (cytosol)

347. enoyl-[acyl-carrier-protein] reductase (NADH) (n-C12:1) (rxn08386), EC 1.3.1.9
   NADH + H+ + trans-3-cis-5-dodecenoyl-[acyl-carrier protein] → NAD + cis-dodec-5-enoyl-[acyl-carrier protein]  (cytosol)

348. enoyl-[acyl-carrier-protein] reductase (NADH) (n-C14:1) (rxn08390), EC 1.3.1.9
   NADH + H+ + trans-3-cis-7-myristoleoyl-[acyl-carrier protein] → NAD + Tetradecenoyl-ACP  (cytosol)

349. fatty-acyl-ACP hydrolase (rxn08435), EC 3.1.2.14
   H2O + Tetradecenoyl-ACP → H+ + ACP + tetradecenoate  (cytosol)

350. enoyl-[acyl-carrier-protein] reductase (NADH) (n-C16:1) (rxn08394), EC 1.3.1.9
   NADH + H+ + trans-3-cis-9-palmitoleoyl-[acyl-carrier protein] → NAD + Hexadecenoyl-ACP  (cytosol)

351. fatty-acyl-ACP hydrolase (rxn08437), EC 3.1.2.14
   H2O + Hexadecenoyl-ACP → H+ + ACP + hexadecenoate  (cytosol)

352. enoyl-[acyl-carrier-protein] reductase (NADH) (n-C18:0) (rxn08396), EC 1.3.1.9
   NADH + H+ + trans-octadec-2-enoyl-[acyl-carrier protein] → NAD + Octadecanoyl-ACP  (cytosol)

353. enoyl-[acyl-carrier-protein] reductase (NADH) (n-C18:1) (rxn08398), EC 1.3.1.9
   NADH + H+ + trans-3-cis-11-vacceoyl-[acyl-carrier protein] → NAD + Octadecenoyl-ACP  (cytosol)

354. fatty-acyl-ACP hydrolase (rxn09455), EC 3.1.2.14
   H2O + Octadecenoyl-ACP → H+ + ACP + octadecenoate  (cytosol)

355. 3-hydroxyacyl-CoA dehydratase (3-hydroxyoctadecanoyl-CoA) (rxn08413), EC 4.2.1.17
   H2O + (2E)-Octadecenoyl-CoA → (S)-3-Hydroxyoctadecanoyl-CoA  (cytosol)

356. fatty-acid-CoA ligase (decanoate transport via vectoral Co-A coupling) (rxn08448), EC 6.2.1.3
   ATP + CoA + H+ + Decanoate → PPi + AMP + Decanoyl-CoA  (cytosol)

357. fatty-acid-CoA ligase (hexanoate transport via vectoral Co-A coupling) (rxn08456), EC 6.2.1.3
   ATP + CoA + H+ + Hexanoate → PPi + AMP + Hexanoyl-CoA  (cytosol)

358. fatty-acid-CoA ligase (octanoate transport via vectoral Co-A coupling) (rxn08457), EC 6.2.1.3
   ATP + CoA + H+ + octanoate → PPi + AMP + Octanoyl-CoA  (cytosol)

359. Glycerophosphodiester phosphodiesterase (Glycerophosphoserine) (rxn08668), EC 3.1.4.46
   H2O + Glycerophosphoserine → L-Serine + Glycerol-3-phosphate  (cytosol)

360. Lysyl-tRNA synthetase (rxn08857), EC 6.1.1.6
   ATP + L-Lysine + H+ + tRNA(Lys) → PPi + AMP + L-Lysine-tRNA (Lys)  (cytosol)

361. murein L,D-carboxypeptidase (murein5px4p) (periplasm) (rxn08926), EC 3.4.17.13
   H2O + two disacharide linked murein units, pentapeptide crosslinked tetrapeptide (A2pm->D-ala) (middle of chain) ⇌ Ala-Ala + two disacharide linked murein units, tripeptide crosslinked tetrapeptide (A2pm->D-ala) (middle of chain)  (cytosol)

362. murein L,D-carboxypeptidase (murein5p5p) (periplasm) (rxn08928), EC 3.4.17.13
   H2O + two linked disacharide pentapeptide murein units (uncrosslinked, middle of chain) ⇌ Ala-Ala + two linked disacharide pentapeptide and tripeptide murein units (uncrosslinked, middle of chain)  (cytosol)

363. murein L,D-carboxypeptidase (murein5px3p) (periplasm) (rxn08930), EC 3.4.17.13
   H2O + two disacharide linked murein units, pentapeptide corsslinked tripeptide (A2pm->A2pm) (middle of chain) ⇌ Ala-Ala + two disacharide linked murein units, tripeptide crosslinked tripeptide (A2pm->A2pm) (middle of chain)  (cytosol)